SRR9220675.asm1 (Gibbons-Lab/2021_microbiome_course_data): Exchange and demand reactions
Organism: an organism or community that the file does not name
230 reactions.

Boundary reactions, cytosol, leaves the system: 2-Octaprenyl-6-hydroxyphenol; 4-Hydroxy-benzyl alcohol; Siroheme.

Boundary reactions, extracellular space, both ways: (R)-Propane-1,2-diol; (S)-Propane-1,2-diol; 1,5-Diaminopentane; 2,3-diaminopropionate; 2-Aminoethylphosphonate; 2-Dehydro-3-deoxy-D-gluconate; 2 Hydroxymethyl phenol; N 2 methyl 3 5 dinitrophenyl 4 methyl 3 5 dinitroaniline; 2 methylpropanoic acid; 2-Oxobutanoate; 2-Phosphoglycolate; N N bis 3 5 dinitrotolyl amine; 3-Methylbutanoic acid; 3 methylbutanoic acid; 4-Aminobutanoate; 4-Amino-5-hydroxymethyl-2-methylpyrimidine; Trans 4 Hydroxy L proline; 4 Oxopentanoate; 5-Dehydro-D-gluconate; 5'-deoxyribose; 5-Methylthio-5-deoxy-D-ribulose 1-phosphate; L-alanine-D-glutamate-meso-2,6-diaminoheptanedioate-D-alanine; L-alanine-L-glutamate; L-Cysteate; 3 Hydroxy 4Z decenic acid; 4-aminobenzoate-glutamate; L Arabinitol; Acetoacetate; Acetaldehyde; N-Acetyl-D-glucosamine; N-Acetyl-D-mannosamine; R Acetoin; Acetamide; Adenine; Agmatine; Ala L asp L; Ala L glu L; Ala-L-Thr-L; L-Alanine; Ala-Gln; Ala-His; Ala-Leu; D-Alanyl-D-alanine; L-alanylglycine; D-Allose; D Arabinose; L-Arabinose; Arbutin; L-Arginine; L-Ascorbate; L-Asparagine; L-Aspartate; Biotin; Benzoate; Calcium; L-Carnosine; Cellobiose; Cys Gly; Choline; Choline sulfate; N,N'-diacetylchitobiose; Citrate; Chloride; CO2; Carbon monoxide; Co2+; Creatine cytosol; L-Carnitine; Cytosine; Copper; L-Cysteine; Cytidine; 2,3-dihydroxybenzoate; Diacetylchitobiose; Dextrin; 4,5-dihydroxy-2,3-pentanedione; Dimethyl sulfide; Dimethyl sulfoxide; Deoxyribose; Enterochelin; Fe2+; Iron (Fe3+); Fe(III)dicitrate; Ferrypyoverdine P putida KT2440 specific; Fe-enterobactin; Folate; Formate; D-Fructose; Beta D-Galactose; D-Galactose; D-Galactonate; Galactitol; D-Glucosamine; D-Glucose; Alpha D-glucose; D-Glucuronate; L-Glutamine; L-Glutamate; Gly asn L; Gly asp L; Gly-Cys; Glycine; Gly-Gln; Gly glu L; Gly-Leu; Gly-Met; Gly-Phe; Gly pro L C7H12N2O3; Gly-Tyr; D-Glyceraldehyde; Glycine betaine; Glycerol 3-phosphate; Glycerol; Glycolate; Glycylglycine; Glycine-glycine-glutamine tripeptide; Reduced glutathione; Guanine; Hydrogen; H2O; Hydrogen sulfide; H+; Bicarbonate; Hexanesulfonate; L-Histidine; Hydroquinone; Hypoxanthine; Isobutanol; Indole 3 acetaldehyde; L-Isoleucine; Indole 3 acetate; Myo-Inositol; Iron bound extracellular staphyloferrin A; Iron bound extracellular staphyloferrin B; Potassium; D-Lactate; L-Lactate; Lactose; L-Leucine; L-Lysine; Lysine-glutamine-glycine tripeptide; Alpha Methyl D glucoside; Maltose; Maltoheptaose; Maltohexaose; Maltotriose; D-Mannose; 2(alpha-D-Mannosyl)-D-glycerate; Beta Methylglucoside; Melibiose.

Boundary reactions, extracellular space, both ways: Methanol; Met L ala L C8H16N2O3S; D-Methionine; L-Methionine; L methionine R oxide; L Methionine S oxide; L-methionine-R-sulfoxide; L-Methionine Sulfoxide; Magnesium; Manganese; D-Mannitol; Molybdate; Methanesulfonate; Ammonium; Nitrite; Nitrate; O2; Octadecenoate (n-C18:1); Ornithine; Phenylacetaldehyde; Phenylethyl alcohol; Phenethylamine; L-Phenylalanine; Protoheme; Phosphate; Propanoyl phosphate; Diphosphate; L-Proline; L-Prolinylglycine; Proline-histidine-glutamine tripeptide; Putrescine; Pyoverdine P putida specific; Pyruvate; Raffinose; D-Ribose; Riboflavin C17H20N4O6; L-Rhamnose; Sulfur; Salmochelin-S4; Salmochelin-S4-Fe-III; Salicin; D-Sorbitol; Selenate; D-Serine; L-Serine; Serine-glutamine-glycine tripeptide; Selenite; Sulfate; Spermidine; Starch; Staphyloferrin A; Staphyloferrin B; Succinate; Sucrose; D-Tagatose; Taurine; Tetrathionate; Tagatose; Thiamin; L-Threonine; Thymine; Trimethylamine; Trimethylamine N-oxide; 2 4 6 Trinitrotoluene; Trehalose; L-Tryptophan; Thiosulfate; L-Tyrosine; Undecaprenyl diphosphate; Undecaprenyl phosphate; Uracil; Urate; Urea; L-Valine; Xanthine; D-Xylose; Zinc.